GCA_000828055.2 (dienerlab/2026_strain_course): formaldehyde assimilation I (serine pathway)
Organism: an organism or community that the file does not name
15 reactions and 13 genes.

1. (S)-malate:NAD+ oxidoreductase, EC 1.1.1.37
   NAD + L-Malate <-> H+ + NADH + Oxaloacetate  (cytosol)
   Genes: CP010523_2_461

2. (S)-Malate:CoA ligase (ADP-forming), EC 6.2.1.9
   ATP + CoA + L-Malate -> Phosphate + ADP + Malyl-CoA  (cytosol)
   Genes: CP010523_2_3633 and CP010523_2_3634

3. D-Glycerate:NAD+ 2-oxidoreductase, EC 1.1.1.81
   NAD + Glycerate <-> H+ + NADH + Hydroxypyruvate  (cytosol)
   Genes: CP010523_2_195 or CP010523_2_3022 or CP010523_2_3320

4. D-Glycerate:NADP+ 2-oxidoreductase, EC 1.1.1.81
   NADP + Glycerate <-> H+ + NADPH + Hydroxypyruvate  (cytosol)
   Genes: CP010523_2_195 or CP010523_2_3022 or CP010523_2_3320

5. 3-phospho-D-glycerate 1,2-phosphomutase, EC 5.4.2.11
   H+ + 1,3-Bisphospho-D-glycerate -> DPG  (cytosol)
   Genes: CP010523_2_3616

6. 2,3-bisphospho-D-glycerate 2-phosphohydrolase, EC 5.4.2.11
   H2O + DPG -> Phosphate + 2 H+ + 3-Phosphoglycerate  (cytosol)
   Genes: CP010523_2_3616

7. 2-Phospho-D-glycerate 2,3-phosphomutase, EC 5.4.2.12
   2-Phospho-D-glycerate <-> 3-Phosphoglycerate  (cytosol)
   Genes: CP010523_2_153 or CP010523_2_3616

8. 3-(3,5-Diiodo-4-hydroxyphenyl)lactate:NAD+ oxidoreductase, EC 1.1.1.37
   NAD + 3-(3,5-Diiodo-4-hydroxyphenyl)lactate <-> H+ + NADH + 3,5-Diiodo-4-hydroxyphenylpyruvate  (cytosol)
   Genes: CP010523_2_461

9. 3-Phospho-D-erythronate hydro-lyase, EC 4.2.1.11
   3-Phospho-D-erythronate <-> H2O + Phosphoenol-4-deoxy-3-tetrulosonate  (cytosol)
   Genes: CP010523_2_973

10. ATP:(R)-glycerate 2-phosphotransferase, EC 2.7.1.165
   ATP + Glycerate -> H+ + ADP + 2-Phospho-D-glycerate  (cytosol)
   Genes: CP010523_2_3022 or CP010523_2_567 or CP010523_2_967

11. 2-phospho-D-glycerate hydro-lyase (phosphoenolpyruvate-forming), EC 4.2.1.11
   2-Phospho-D-glycerate <-> H2O + Phosphoenolpyruvate  (cytosol)
   Genes: CP010523_2_973

12. phosphate:oxaloacetate carboxy-lyase (adding phosphate;phosphoenolpyruvate-forming), EC 4.1.1.31
   H2O + CO2 + Phosphoenolpyruvate -> Phosphate + H+ + Oxaloacetate  (cytosol)
   Genes: CP010523_2_4969

13. 5,10-Methylenetetrahydrofolate:glycine hydroxymethyltransferase, EC 2.1.2.1
   H2O + Glycine + 5-10-Methylenetetrahydrofolate <-> L-Serine + Tetrahydrofolate  (cytosol)
   Genes: CP010523_2_1239

14. 5,10-methylenetetrahydromethanopterin:glycine hydroxymethyltransferase, EC 2.1.2.1
   L-Serine + H4MPT -> H2O + Glycine + 5,10-Methylenetetrahydromethanopterin  (cytosol)
   Genes: CP010523_2_1239 Closed in the default model.

15. formaldehyde thf binding
   Formaldehyde + Tetrahydrofolate -> H2O + 5-10-Methylenetetrahydrofolate  (cytosol)

Genes: CP010523_2_461, CP010523_2_4969, CP010523_2_973, CP010523_2_1239, CP010523_2_3633, CP010523_2_3634, CP010523_2_195, CP010523_2_3022, CP010523_2_3320, CP010523_2_3616, CP010523_2_153, CP010523_2_567, CP010523_2_967